pinoresinol degradation in an organism or community that the file does not name
Subsystem of GCA_900200035.1 (dienerlab/2026_strain_course), a genome-scale metabolic model of an organism or community that the file does not name. It holds 6 reactions and 13 genes.

reaction | equation | compartment | EC | gene rule | PMID
3-oxoadipate:NAD+ oxidoreductase | H+ + NADH + Maleylacetate -> NAD + 3-Oxoadipate | cytosol | 1.3.1.32 | FZTC01000010_1_132 or FZTC01000010_1_88 or FZTC01000012_1_65 or FZTC01000014_1_61 or FZTC01000014_1_76 or FZTC01000015_1_42 or FZTC01000015_1_516 or FZTC01000017_1_115 or FZTC01000019_1_121 or FZTC01000019_1_164 or FZTC01000019_1_171 or FZTC01000019_1_464 or FZTC01000019_1_53 | -
3-oxoadipate:NADP+ oxidoreductase | H+ + NADPH + Maleylacetate -> NADP + 3-Oxoadipate | cytosol | 1.3.1.32 | FZTC01000010_1_132 or FZTC01000010_1_88 or FZTC01000012_1_65 or FZTC01000014_1_61 or FZTC01000014_1_76 or FZTC01000015_1_42 or FZTC01000015_1_516 or FZTC01000017_1_115 or FZTC01000019_1_121 or FZTC01000019_1_164 or FZTC01000019_1_171 or FZTC01000019_1_464 or FZTC01000019_1_53 | -
vanillin:NAD oxidoreductase | H2O + NAD + Vanillin -> 2 H+ + NADH + Vanillate | cytosol | 1.2.1.67 | FZTC01000012_1_65 or FZTC01000014_1_61 or FZTC01000014_1_76 or FZTC01000015_1_42 or FZTC01000015_1_516 or FZTC01000017_1_115 or FZTC01000019_1_121 or FZTC01000019_1_164 or FZTC01000019_1_171 or FZTC01000019_1_464 or FZTC01000019_1_53 | -
G6PDH1 | NAD + D-glucose-6-phosphate -> H+ + NADH + 6-phospho-D-glucono-1-5-lactone | cytosol | 1.2.1.67 | FZTC01000014_1_76 or FZTC01000015_1_42 or FZTC01000015_1_516 or FZTC01000017_1_115 or FZTC01000019_1_121 or FZTC01000019_1_164 or FZTC01000019_1_171 or FZTC01000019_1_53 | -
Vanillin: NAD oxidoreductase (34dhbald) | H2O + NAD + Protocatechualdehyde <-> H+ + NADH + Protocatechuate | cytosol | 1.2.1.67 | FZTC01000012_1_65 or FZTC01000014_1_61 or FZTC01000014_1_76 or FZTC01000015_1_42 or FZTC01000015_1_516 or FZTC01000017_1_115 or FZTC01000019_1_121 or FZTC01000019_1_164 or FZTC01000019_1_171 or FZTC01000019_1_464 or FZTC01000019_1_53 | -
maleylacetate reductase | H+ + NADH + 5-Methylmaleylacetate -> NAD + 2-Methyl-3-oxoadipate | cytosol | 1.3.1.32 | FZTC01000010_1_132 or FZTC01000010_1_88 or FZTC01000012_1_65 or FZTC01000014_1_61 or FZTC01000014_1_76 or FZTC01000015_1_42 or FZTC01000015_1_516 or FZTC01000017_1_115 or FZTC01000019_1_121 or FZTC01000019_1_164 or FZTC01000019_1_171 or FZTC01000019_1_464 or FZTC01000019_1_53 | -

Genes: FZTC01000010_1_132, FZTC01000010_1_88, FZTC01000012_1_65, FZTC01000014_1_61, FZTC01000014_1_76, FZTC01000015_1_42, FZTC01000015_1_516, FZTC01000017_1_115, FZTC01000019_1_121, FZTC01000019_1_164, FZTC01000019_1_171, FZTC01000019_1_464, FZTC01000019_1_53